AGORA2 Pseudomonas mendocina NBRC 14162: Respiration
Organism: Pseudomonas mendocina NBRC 14162
22 reactions and 23 genes.
Reactions are grouped by the subsystem they have in other AGORA2 strains.

reaction | equation | compartment | EC | gene rule | PMID
ATPS4pp: ATP synthase (four protons for one ATP), periplasmatic | ADP [cytoplasm] + 4 H+ [periplasm] + phosphate [cytoplasm] -> ATP [cytoplasm] + H2O [cytoplasm] + 3 H+ [cytoplasm] | several | - | - | -
CYO1b: cytochrome-c oxidase (2 protons) | 2 Ferrocytochrome C + 2 H+ + 0.5 O2 -> 2 Ferricytochrome c + H2O | cytoplasm | 1.9.3.1 | PME1_RS01735 or PME1_RS12840 or PME1_RS11385 or PME1_RS11365 or PME1_RS12845 or PME1_RS01740 or PME1_RS11370 or PME1_RS16610 or PME1_RS11395 or PME1_RS11375 or PME1_RS11400 or PME1_RS11380 or PME1_RS06600 or PME1_RS16615 or PME1_RS12845 or PME1_RS01750 | -
CYOO3pp: cytochrome-c oxidase (H+/e- = 2), periplasmatic | 2 Ferrocytochrome C [cytoplasm] + 6 H+ [cytoplasm] + 0.5 O2 [cytoplasm] -> 2 Ferricytochrome c [cytoplasm] + H2O [cytoplasm] + 4 H+ [periplasm] | several | - | - | -
CYTBDpp: cytochrome oxidase bd (ubiquinol-8: 2 protons), periplasmatic | 2 H+ [cytoplasm] + 0.5 O2 [cytoplasm] + Ubiquinol-8 [cytoplasm] -> H2O [cytoplasm] + 2 H+ [periplasm] + Ubiquinone-8 [cytoplasm] | several | - | - | -
FDH2pp: formate dehydrogenase (quinone-8: 2 protons), periplasmatic | Formate [cytoplasm] + 3 H+ [cytoplasm] + Ubiquinone-8 [cytoplasm] -> CO2 [cytoplasm] + 2 H+ [periplasm] + Ubiquinol-8 [cytoplasm] | several | - | - | -
FDMO: FMNH2-dependent monooxygenase | Reduced FMN + Isethionic acid + O2 -> FMN + glycolaldehyde + H2O + H+ + Sulfite | cytoplasm | 1.14.14.5 | PME1_RS18705 | -
FDMO2: FMNH2-dependent monooxygenase (methanesulfonate) | Reduced FMN + methanesulfonate + O2 -> formaldehyde + FMN + H2O + H+ + Sulfite | cytoplasm | 1.14.14.34, 1.14.14.5, 1.14.14. | PME1_RS18705 | -
FDMO3: FMNH2-dependent monooxygenase (ethanesulfonate) | ethanesulfonate + Reduced FMN + O2 -> Acetaldehyde + FMN + H2O + H+ + Sulfite | cytoplasm | - | PME1_RS18705 | -
FDMO4: FMNH2-dependent monooxygenase (butanesulfonate) | butanesulfonate + Reduced FMN + O2 -> Butanal + FMN + H2O + H+ + Sulfite | cytoplasm | 1.14.14.5 | PME1_RS18705 | -
FDMO5: FMN-dependent monooxygenase (hexanesulfonate) | Reduced FMN + hexanesulfonate + O2 -> FMN + H2O + H+ + hexanal + Sulfite | cytoplasm | - | PME1_RS18705 | -
FDMO6: FMNH2-dependent monooxygenase (sulfoacetate) | Reduced FMN + O2 + sulfoacetate -> FMN + glyoxylate + H2O + H+ + Sulfite | cytoplasm | - | PME1_RS18705 | -
FRDOr: ferredoxin oxidoreductase | Reduced ferredoxin + NADP+ <-> Oxidized ferredoxin + H+ + NADPH | cytoplasm | 1.18.1.2 | PME1_RS05275 or PME1_RS07525 | -
HYD1pp: hydrogenase (ubiquinone-8: 2 protons), periplasmatic | Hydrogen [cytoplasm] + 2 H+ [cytoplasm] + Ubiquinone-8 [cytoplasm] -> 2 H+ [periplasm] + Ubiquinol-8 [cytoplasm] | several | - | - | -
NADH5: NADH dehydrogenase (ubiquinone-8 ) | H+ + NADH + Ubiquinone-8 -> NAD+ + Ubiquinol-8 | cytoplasm | 1.6.5.3 | PME1_RS05360 or PME1_RS12715 | -
NADH6pp: NADH dehydrogenase (ubiquinone-8 & 3.5 protons), periplasmatic | 4.5 H+ [cytoplasm] + NADH [cytoplasm] + Ubiquinone-8 [cytoplasm] -> 3.5 H+ [periplasm] + NAD+ [cytoplasm] + Ubiquinol-8 [cytoplasm] | several | - | - | -
NADH9: NADH dehydrogenase (demethylmenaquinone-8 & 0 protons) | 2-Demethylmenaquinone 8 + H+ + NADH -> 2-Demethylmenaquinol 8 + NAD+ | cytoplasm | 1.6.5.3 | PME1_RS12715 or PME1_RS05360 | -
NO3R1pp: Nitrate reductase (Ubiquinol-8), periplasmatic | 2 H+ [cytoplasm] + Nitrate [cytoplasm] + Ubiquinol-8 [cytoplasm] -> H2O [cytoplasm] + 2 H+ [periplasm] + Nitrite [cytoplasm] + Ubiquinone-8 [cytoplasm] | several | - | - | -
NTRIR2x: nitrite Reductase (NADH) | 5 H+ + 3 NADH + Nitrite -> 2 H2O + 3 NAD+ + Ammonium | cytoplasm | 1.7.1.15 | PME1_RS12220 and PME1_RS12215 and PME1_RS12225 | -
NTRIR2y: Nitrite reductase (NADP) | 5 H+ + 3 NADPH + Nitrite -> 2 H2O + 3 NADP+ + Ammonium | cytoplasm | 1.7.1.4 | PME1_RS12225 or PME1_RS12220 | -
CYTBD2pp: cytochrome oxidase bd (menaquinol-8: 2 protons), periplasmatic | 2 H+ [cytoplasm] + Menaquinol 8 [cytoplasm] + 0.5 O2 [cytoplasm] -> H2O [cytoplasm] + 2 H+ [periplasm] + Menaquinone 8 [cytoplasm] | several | - | - | -
NADH10: NADH dehydrogenase (menaquinone-8 & 0 protons) | H+ + Menaquinone 8 + NADH -> Menaquinol 8 + NAD+ | cytoplasm | 1.6.5.3 | PME1_RS05360 or PME1_RS12715 | -
NO3R2pp: Nitrate reductase (Menaquinol-8), periplasmatic | 2 H+ [cytoplasm] + Menaquinol 8 [cytoplasm] + Nitrate [cytoplasm] -> H2O [cytoplasm] + 2 H+ [periplasm] + Menaquinone 8 [cytoplasm] + Nitrite [cytoplasm] | several | - | - | -